28129.60 (emmamglass/PATHGENN): Transport
Organism: Prevotella denticola
48 reactions.
The model file names no subsystems; reactions are grouped by the subsystem or pathway that their identifiers have in BiGG, VMH, KEGG or MetaCyc, so a group may be only a fragment of its pathway.

1. cobalt (Co+2) transport via diffusion (extracellular to periplasm)
   Co2+ [extracellular] <=> Co2+ [cytosol]

2. Nonpolar-Amino-Acid-Transporting Atpase, EC 3.6.3.22
   H2O [extracellular] + L-Tryptophan [extracellular] + ATP [cytosol] => ADP [cytosol] + Phosphate [cytosol] + L-Tryptophan [cytosol] + H+ [cytosol]

3. Nicotinamide Transport
   Nicotinamide [extracellular] <=> Nicotinamide [cytosol]

4. Nonpolar-Amino-Acid-Transporting Atpase, EC 3.6.3.22
   L-Proline [extracellular] + H2O [extracellular] + ATP [cytosol] => L-Proline [cytosol] + ADP [cytosol] + Phosphate [cytosol] + H+ [cytosol]

5. Na+/Proline-L Symporter
   L-Proline [extracellular] + Na+ [extracellular] <=> L-Proline [cytosol] + Na+ [cytosol]

6. Pantothenate sodium symporter (periplasm)
   Na+ [extracellular] + PAN [extracellular] <=> Na+ [cytosol] + PAN [cytosol]

7. rxn11078
   Citrate [extracellular] + Mg [extracellular] <=> Citrate [cytosol] + Mg [cytosol]

8. JM_Cre_733
   Oxaloacetate [extracellular] + H+ [extracellular] + Citrate [extracellular] <=> Oxaloacetate [cytosol] + H+ [cytosol] + Citrate [cytosol]

9. oxaloacetate transport, mitochondrial
   Oxaloacetate [extracellular] + H+ [extracellular] <=> Oxaloacetate [cytosol] + H+ [cytosol]

10. Cotransport of L-phenylalanine and H+
   2 L-Phenylalanine [extracellular] + 2 H+ [extracellular] <=> 2 L-Phenylalanine [cytosol] + 2 H+ [cytosol]

11. Trithionate Reductase
   Trithionate [extracellular] + Ubiquinol-8 [extracellular] <=> Sulfite [cytosol] + H2S2O3 [cytosol] + Ubiquinone-8 [cytosol]

12. sulfate transport exchange via proton symport
   H+ [extracellular] + Sulfite [extracellular] <=> H+ [cytosol] + Sulfite [cytosol]

13. Tetrathionate Reductase
   Tetrathionate [extracellular] + methymenaquinol 7 [extracellular] <=> 2 H2S2O3 [cytosol] + methylmenaquinone 7 [cytosol]

14. Sulfite Reductase (methylmenaquinone)
   Sulfite [extracellular] + 3 methymenaquinol 7 [extracellular] <=> 3 methylmenaquinone 7 [cytosol] + 3 H2O [cytosol] + H2S [cytosol]

15. TRANS-RXN-227.cm
   Citrulline [extracellular] <=> Citrulline [cytosol]

16. Riboflavin permease
   Riboflavin [extracellular] <=> Riboflavin [cytosol]

17. Cotransport of L-methionine and H+
   2 L-Methionine [extracellular] + 2 H+ [extracellular] <=> 2 L-Methionine [cytosol] + 2 H+ [cytosol]

18. nitrite Reductase (Ubiquinole-8, periplasm)
   Nitrite [extracellular] + H+ [extracellular] + 3 Ubiquinol-8 [extracellular] => 2 H2O [cytosol] + NH3 [cytosol] + 3 Ubiquinone-8 [cytosol]

19. Chloride/Proton Antiport
   2 Cl- [extracellular] + H+ [extracellular] <=> H+ [cytosol] + 2 Cl- [cytosol]

20. Biotin ABC transporter
   BIOT [extracellular] + H2O [extracellular] + ATP [cytosol] => ADP [cytosol] + Phosphate [cytosol] + H+ [cytosol] + BIOT [cytosol]

21. Oxaloacetate Decarboxylase (na pump)
   Oxaloacetate [extracellular] + H+ [extracellular] + 2 Na+ [extracellular] <=> CO2 [cytosol] + Pyruvate [cytosol] + 2 Na+ [cytosol]

22. Cotransport of L-cysteine and H+
   2 H+ [extracellular] + 2 L-Cysteine [extracellular] <=> 2 H+ [cytosol] + 2 L-Cysteine [cytosol]

23. Light_rxn_1
   2 NADPH [cytosol] + O2 [cytosol] + 14 H+ [cytosol] => 2 H2O [extracellular] + 2 NADP [cytosol] + 12 H+ [extracellular]

24. Folate Transport (Plasma Membrane)
   Folate [extracellular] <=> Folate [cytosol]

25. Trans-Rxnbwi-115362.Ce.Maizeexp.Val_Val
   L-Valine [extracellular] <=> L-Valine [cytosol]

26. MAN6P transport in/out via proton symport
   D-mannose-6-phosphate [extracellular] + H+ [extracellular] <=> H+ [cytosol] + D-mannose-6-phosphate [cytosol]

27. Mannose-6-phosphate transport via phosphate antiport (periplasm)
   2 Phosphate [extracellular] + D-mannose-6-phosphate [extracellular] <=> 2 Phosphate [cytosol] + D-mannose-6-phosphate [cytosol]

28. 3-Oxalomalate transport via proton symport
   3-Oxalomalate [extracellular] + 3 H+ [extracellular] <=> 3 H+ [cytosol] + 3-Oxalomalate [cytosol]

29. Thiamine transport via diffusion (extracellular to periplasm)
   Thiamin [extracellular] <=> Thiamin [cytosol]

30. D-fructose transport via diffusion (extracellular to periplasm)
   D-Fructose [extracellular] <=> D-Fructose [cytosol]

31. Abc-Type Manganese Permease Complex, EC 3.6.3.35, 3.A.1.15.-, 7.2.2.c
   Mn2+ [extracellular] + H2O [extracellular] + ATP [cytosol] <=> Mn2+ [cytosol] + ADP [cytosol] + Phosphate [cytosol] + H+ [cytosol]

32. Cotransport of L-histidine and H+
   2 H+ [extracellular] + 2 L-Histidine [extracellular] <=> 2 H+ [cytosol] + 2 L-Histidine [cytosol]

33. Cotransport of L-leucine and H+
   2 H+ [extracellular] + 2 L-Leucine [extracellular] <=> 2 H+ [cytosol] + 2 L-Leucine [cytosol]

34. Pyridoxine active transporter
   H2O [cytosol] + ATP [cytosol] + Pyridoxol [extracellular] => ADP [cytosol] + Phosphate [cytosol] + H+ [cytosol] + Pyridoxol [cytosol]

35. deoxyadenosine transport via diffusion (extracellular to periplasm)
   Deoxyadenosine [extracellular] <=> Deoxyadenosine [cytosol]

36. Cotransport of L-alanine and H+
   2 L-Alanine [extracellular] + 2 H+ [extracellular] <=> 2 L-Alanine [cytosol] + 2 H+ [cytosol]

37. calcium / sodium antiporter (1:1)
   Ca2+ [extracellular] + Na+ [extracellular] <=> Ca2+ [cytosol] + Na+ [cytosol]

38. ATP phosphohydrolase (polar-amino-acid-importing), EC 3.6.3.21
   H2O [extracellular] + ATP [cytosol] + L-Tyrosine [extracellular] => ADP [cytosol] + Phosphate [cytosol] + H+ [cytosol] + L-Tyrosine [cytosol]

39. deoxycytidine transport via diffusion (extracellular to periplasm)
   Deoxycytidine [extracellular] <=> Deoxycytidine [cytosol]

40. sodium independent glutamine/arginine exchange
   L-Arginine [extracellular] + L-Glutamine [extracellular] <=> L-Arginine [cytosol] + L-Glutamine [cytosol]

41. L-lysine transport in via proton symport (periplasm)
   L-Lysine [extracellular] + H+ [extracellular] <=> L-Lysine [cytosol] + H+ [cytosol]

42. Trans-Rxnbwi-115637.Ce.Maizeexp.Thr_Thr
   H+ [extracellular] + L-Threonine [extracellular] <=> H+ [cytosol] + L-Threonine [cytosol]

43. Trans-Rxnbwi-115637.Ce.Maizeexp.Asn_Asn
   H+ [extracellular] + L-Asparagine [extracellular] <=> H+ [cytosol] + L-Asparagine [cytosol]

44. Cotransport of L-glycine and H+
   2 Glycine [extracellular] + 2 H+ [extracellular] <=> 2 Glycine [cytosol] + 2 H+ [cytosol]

45. Cotransport of L-serine and H+
   2 L-Serine [extracellular] + 2 H+ [extracellular] <=> 2 L-Serine [cytosol] + 2 H+ [cytosol]

46. aspartate-glutamate peroxisomal shuttle
   L-Glutamate [extracellular] + L-Aspartate [extracellular] <=> L-Glutamate [cytosol] + L-Aspartate [cytosol]

47. Trans-Rxnbwi-115637.Ce.Maizeexp.Ile_Ile
   H+ [extracellular] + L-Isoleucine [extracellular] <=> H+ [cytosol] + L-Isoleucine [cytosol]

48. D-Glucose Transport Via Pep:Pyr Pts
   D-Glucose [extracellular] + Phosphoenolpyruvate [cytosol] => Pyruvate [cytosol] + D-glucose-6-phosphate [cytosol]